Pseudomonas aeruginosa UCBPP-PA14 (sidrho/Capstone-modeling): Valine, leucine and isoleucine degradation
Organism: Pseudomonas aeruginosa UCBPP-PA14
17 reactions and 19 genes.

1. MBCOAi, EC 1.3.99.10, 1.3.99.3
   FAD + Isovaleryl-CoA -> FADH2 + Dimethylacryloyl-CoA  (cytosol)
   Genes: gnyD [PA14_38440]
   Note: *JAB 06/23/14 - reaction direction checked; JAB 01/28/14 - reaction bounds appeared to be set opposite formula directionality

2. MCCC, EC 6.4.1.4
   ATP + H2CO3 + Dimethylacryloyl-CoA <-> ADP + Phosphate + H+ + 3-Methylglutaconyl-CoA  (cytosol)
   Genes: gnyB [PA14_38460] and gnyA [PA14_38480]

3. MGCH, EC 4.2.1.18
   HMG-CoA <-> H2O + 3-Methylglutaconyl-CoA  (cytosol)
   Genes: gnyH [PA14_38470]

4. 3 hydroxyisobutyrate dehydrogenase, EC 1.1.1.31, 1.1.1.35
   NAD + 3-Hydroxyisobutyrate <-> NADH + H+ + 3-Oxo-2-methylpropanoate  (cytosol)
   Genes: mmsB [PA14_18140] or PA14_54670 or PA14_36270

5. ACOADH1, EC 1.3.8.7, 1.3.99.3
   FAD + 2-Methylbutyryl-CoA -> FADH2 + Tiglyl-CoA  (cytosol)
   Genes: PA14_52900
   Note: *JAB 01/28/14 - reaction bounds appeared to be set opposite formula directionality

6. ECOAH9ir, EC 4.2.1.17
   2-methyl-3-hydroxy-butyryl-CoA <-> H2O + Tiglyl-CoA  (cytosol)
   Genes: PA14_54660

7. HACD9, EC 1.1.1.178, 1.1.1.35
   NAD + 2-methyl-3-hydroxy-butyryl-CoA <-> NADH + H+ + 2-Methylacetoacetyl-CoA  (cytosol)
   Genes: fabB [PA14_43690]

8. MACCOAT, EC 2.3.1.16, 2.3.1.9
   Acetyl-CoA + Propionyl-CoA <-> CoA + 2-Methylacetoacetyl-CoA  (cytosol)
   Genes: PA14_42090

9. Leucine transaminase, EC 2.6.1.42, 2.6.1.6, 2.6.1.67
   2-Oxoglutarate + L-Leucine <-> L-Glutamate + 4MOP  (cytosol)
   Genes: phhC [PA14_53010] or tyrB [PA14_23500] or ilvE [PA14_66260]

10. Isoleucine transaminase, EC 2.6.1.42
   2-Oxoglutarate + L-Isoleucine <-> L-Glutamate + 3MOP  (cytosol)
   Genes: ilvE [PA14_66260]

11. Valine transaminase, EC 2.6.1.42, 2.6.1.6
   2-Oxoglutarate + L-Valine <-> L-Glutamate + 3-Methyl-2-oxobutanoate  (cytosol)
   Genes: ilvE [PA14_66260]

12. 3-Methyl-2-oxopentanoate:lipoamide oxidoreductase(decarboxylating and acceptor-2-methylpropanoylating)
   H+ + Lipoamide + 3MOP -> CO2 + S-(2-Methylbutanoyl)-dihydrolipoamide  (cytosol)
   Genes: bkdA1 [PA14_35530]
   Note: *ASB 03/25/14 - tentative subsystem assignment

13. S-(2-Methylbutanoyl)-dihydrolipoamide, EC 2.3.1.168
   Dihydrolipoamide + 2-Methylbutyryl-CoA <-> CoA + S-(2-Methylbutanoyl)-dihydrolipoamide  (cytosol)
   Genes: sucB [PA14_44000]

14. 3-methyl-2-oxobutanoate dehydrogenase (2-methylpropanoyl-transferring).
   H+ + 4MOP + Lipoamide -> CO2 + S-(3-Methylbutanoyl)-dihydrolipoamide  (cytosol)
   Genes: bkdA1 [PA14_35530]
   Note: *ASB 03/25/14 - tentative subsystem assignment

15. S-(3-Methylbutanoyl)-dihydrolipoamide, EC 2.3.1.168
   Dihydrolipoamide + Isovaleryl-CoA <-> CoA + S-(3-Methylbutanoyl)-dihydrolipoamide  (cytosol)
   Genes: sucB [PA14_44000]

16. 2-aceto-2-hydroxybutanoate synthase, EC 2.2.1.6
   Pyruvate + H+ + 2-Oxobutyrate -> CO2 + 2-Aceto-2-hydroxybutanoate  (cytosol)
   Genes: ilvH [PA14_62150] and ilvI [PA14_62160]

17. acyl-CoA dehydrogenase (2-methylbutnoyl-CoA), EC 1.3.99.2
   O2 + 2 2-Methylbutyryl-CoA -> 2 H2O + 2 Tiglyl-CoA  (cytosol)
   Genes: PA14_66350

Genes: gnyD, mmsB, PA14_54670, PA14_36270, PA14_52900, fabB, phhC, tyrB, ilvE, gnyB, gnyA, ilvH, ilvI, PA14_54660, sucB, PA14_42090, gnyH, bkdA1, PA14_66350